Cardiolipin Biosynthesis CL(i-12:0/15:0/i-21:0/24:0) (SMP0232606)

Organism: Homo sapiens
Category: Metabolite Pathway / Metabolic

Description:
Cardiolipin (CL) is an important component of the inner mitochondrial membrane where it constitutes about 20% of the total lipid composition. It is essential for the optimal function of numerous enzymes that are involved in mitochondrial energy metabolism (Wikipedia). Cardiolipin biosynthesis occurs mainly in the mitochondria, but there also exists an alternative synthesis route for CDP-diacylglycerol that takes place in the endoplasmic reticulum. This second route may supplement this pathway. All membrane-localized enzymes are coloured dark green in the image. First, dihydroxyacetone phosphate (or glycerone phosphate) from glycolysis is used by the cytosolic enzyme glycerol-3-phosphate dehydrogenase [NAD(+)] to synthesize sn-glycerol 3-phosphate. Second, the mitochondrial outer membrane enzyme glycerol-3-phosphate acyltransferase esterifies an acyl-group to the sn-1 position of sn-glycerol 3-phosphate to form 1-acyl-sn-glycerol 3-phosphate (lysophosphatidic acid or LPA). Third, the enzyme 1-acyl-sn-glycerol-3-phosphate acyltransferase converts LPA into phosphatidic acid (PA or 1,2-diacyl-sn-glycerol 3-phosphate) by esterifying an acyl-group to the sn-2 position of the glycerol backbone. PA is then transferred to the inner mitochondrial membrane to continue cardiolipin synthesis. Fourth, magnesium-dependent phosphatidate cytidylyltransferase catalyzes the conversion of PA into CDP-diacylglycerol. Fifth, CDP-diacylglycerol--glycerol-3-phosphate 3-phosphatidyltransferase synthesizes phosphatidylglycerophosphate (PGP). Sixth, phosphatidylglycerophosphatase and protein-tyrosine phosphatase dephosphorylates PGP to form phosphatidylglycerol (PG). Last, cardiolipin synthase catalyzes the synthesis of cardiolipin by transferring a phosphatidyl group from a second CDP-diacylglycerol to PG. It requires a divalent metal cation cofactor.

Proteins:
Glycerol-3-phosphate dehydrogenase [NAD(+)], cytoplasmic (GPD1, P21695); 1-Acyl-sn-glycerol-3-phosphate acyltransferase epsilon (AGPAT5, Q9NUQ2); Phosphatidate cytidylyltransferase 2 (CDS2, O95674); CDP-diacylglycerol--glycerol-3-phosphate 3-phosphatidyltransferase, mitochondrial (PGS1, Q32NB8); Phosphatidylglycerophosphatase and protein-tyrosine phosphatase 1 (PTPMT1, Q8WUK0); Cardiolipin synthase (CRLS1, Q9UJA2); Glycerol-3-phosphate acyltransferase

Genes in the diagram:
GPAM

Metabolites:
Coenzyme A; Cytidine monophosphate; Cytidine triphosphate; Dihydroxyacetone phosphate; Glycerol 3-phosphate; Hydrogen Ion; Isododecanoyl-CoA; LysoPA(i-12:0/0:0); NAD; NADH; Pentadecanoyl-CoA; PG(16:0/16:0); Phosphate; Pyrophosphate; Water

Reactions among these elements:
1. Dihydroxyacetone phosphate + NADH => Glycerol 3-phosphate + NAD; enzyme: Glycerol-3-phosphate dehydrogenase [NAD(+)], cytoplasmic (GPD1)
2. Isododecanoyl-CoA + Glycerol 3-phosphate => Coenzyme A + LysoPA(i-12:0/0:0); enzyme: Glycerol-3-phosphate acyltransferase (GPAM)

References:
PMID 16678169, PMID 21173190, PMID 22409430, PMID 16460752, PMID 24549054, PMID 7772607, PMID 14702039, PMID 17974005